One subsystem of AGORA2 Neisseria sicca C2010005502, a genome-scale metabolic model of Neisseria sicca C2010005502, version 2.01: 4 reactions and 4 genes.
Reactions are grouped by the subsystem they have in other AGORA2 strains.

reaction | equation | compartment | EC | gene rule | PMID
Glutamine-Fructose-6-Phosphate Transaminase | D-Fructose 6-phosphate + L-glutamine -> D-Glucosamine 6-phosphate + L-glutamate | cytoplasm | 2.6.1.16 | DBZ16_RS09275 | -
UDP-N-Acetylglucosamine Diphosphorylase | N-Acetyl-D-glucosamine 1-phosphate + H+ + UTP -> Diphosphate + UDP-N-acetyl-alpha-D-glucosamine(2-) | cytoplasm | 2.7.7.23 | DBZ16_RS09085 and DBZ16_RS09085 | -
UDP-N-acetylglucosamine acyltransferase | (R)-3-Hydroxytetradecanoyl-[acyl-carrier protein] + UDP-N-acetyl-alpha-D-glucosamine(2-) <-> acyl carrier protein + UDP-3-O-(3-hydroxytetradecanoyl)-N-acetylglucosamine | cytoplasm | 2.3.1.129 | DBZ16_RS12735 | -
UDP-N-acetylglucosamine 1-carboxyvinyltransferase (EC 2.5.1.7) | Phosphoenolpyruvate + UDP-N-acetyl-alpha-D-glucosamine(2-) <-> phosphate + UDP-N-acetyl-3-O-(1-carboxyvinyl)-D-glucosamine | cytoplasm | 2.5.1.7 | DBZ16_RS10665 | -

Genes: DBZ16_RS09275, DBZ16_RS12735, DBZ16_RS10665, DBZ16_RS09085

Subsystem: Aminosugar metabolism